ecModel_batch (SysBioChalmers/EnzymeConstrained_humanModels): Pyrimidine metabolism (part 1 of 2)
Organism: Homo sapiens
301 reactions and 55 genes.

1. (arm) (arm_HMR_4675)
   ATP + dUDP → pmet_HMR_4675  (mitochondria)
   Genes: NME1-NME2 or NME3 or NME4 or NME7 or NME6 or NME1 or NME2

2. (No1) (HMR_4675No1)
   1.0522e-06 prot_Q13232 [extracellular] + pmet_HMR_4675 [mitochondria] → ADP [mitochondria] + dUTP [mitochondria]
   Genes: NME3

3. Ribonucleoside-Diphosphate Reductase (reversible) (RE0456M_REV), EC 1.17.4.1
   dUTP + H2O + mitooxidized thioredoxin → thioredoxin + UTP  (mitochondria)

4. Ribonucleoside-Diphosphate Reductase (RE0456M), EC 1.17.4.1
   thioredoxin + UTP → dUTP + H2O + mitooxidized thioredoxin  (mitochondria)

5. (arm) (arm_HMR_4643)
   dUTP + H2O → pmet_HMR_4643  (mitochondria)
   Genes: ITPA or DUT

6. (No1) (HMR_4643No1)
   4.2735e-07 prot_Q9BY32 [extracellular] + pmet_HMR_4643 [mitochondria] → dUMP [mitochondria] + H+ [mitochondria] + PPi [mitochondria]
   Genes: ITPA

7. (No2) (HMR_4643No2)
   pmet_HMR_4643 [mitochondria] + 3.0292e-05 prot_P33316 [extracellular] → dUMP [mitochondria] + H+ [mitochondria] + PPi [mitochondria]
   Genes: DUT

8. (arm) (arm_HMR_6621)
   dUTP + H2O + oxidized thioredoxin → pmet_HMR_6621  (mitochondria)
   Genes: (TXN2 or TXN) and RRM2B and RRM1 and RRM2

9. (No1) (HMR_6621No1)
   0.00095785 prot_Q99757 [extracellular] + pmet_HMR_6621 [mitochondria] → thioredoxin [mitochondria] + UTP [mitochondria]
   Genes: TXN2

10. (reversible) (arm) (arm_HMR_6621_REV)
   thioredoxin + UTP → pmet_HMR_6621_REV  (mitochondria)
   Genes: (TXN2 or TXN) and RRM2B and RRM1 and RRM2

11. (reversible) (No1) (HMR_6621_REVNo1)
   0.00095785 prot_Q99757 [extracellular] + pmet_HMR_6621_REV [mitochondria] → dUTP [mitochondria] + H2O [mitochondria] + oxidized thioredoxin [mitochondria]
   Genes: TXN2

12. (reversible) (No2) (HMR_6621_REVNo2)
   0.00095785 prot_P10599 [extracellular] + 0.00095785 prot_P23921 [extracellular] + 0.00095785 prot_P31350 [extracellular] + 0.00095785 prot_Q7LG56 [extracellular] + pmet_HMR_6621_REV [mitochondria] → dUTP [mitochondria] + H2O [mitochondria] + oxidized thioredoxin [mitochondria]
   Genes: TXN and RRM2B and RRM1 and RRM2

13. (No2) (HMR_6621No2)
   0.00095785 prot_P10599 [extracellular] + 0.00095785 prot_P23921 [extracellular] + 0.00095785 prot_P31350 [extracellular] + 0.00095785 prot_Q7LG56 [extracellular] + pmet_HMR_6621 [mitochondria] → thioredoxin [mitochondria] + UTP [mitochondria]
   Genes: TXN and RRM2B and RRM1 and RRM2

14. (No2) (HMR_4675No2)
   1.0522e-06 prot_O00746 [extracellular] + pmet_HMR_4675 [mitochondria] → ADP [mitochondria] + dUTP [mitochondria]
   Genes: NME4

15. (No3) (HMR_4675No3)
   1.0522e-06 prot_Q9Y5B8 [extracellular] + pmet_HMR_4675 [mitochondria] → ADP [mitochondria] + dUTP [mitochondria]
   Genes: NME7

16. (No4) (HMR_4675No4)
   1.0522e-06 prot_O75414 [extracellular] + pmet_HMR_4675 [mitochondria] → ADP [mitochondria] + dUTP [mitochondria]
   Genes: NME6

17. (No5) (HMR_4675No5)
   1.0522e-06 prot_P15531 [extracellular] + pmet_HMR_4675 [mitochondria] → ADP [mitochondria] + dUTP [mitochondria]
   Genes: NME1

18. (No6) (HMR_4675No6)
   1.0522e-06 prot_P22392 [extracellular] + pmet_HMR_4675 [mitochondria] → ADP [mitochondria] + dUTP [mitochondria]
   Genes: NME2

19. (arm) (arm_HMR_3931)
   H+ + NADPH + oxidized thioredoxin → pmet_HMR_3931  (cytosol)
   Genes: TXNRD2 or TXNRD3 or TXNRD1

20. (No1) (HMR_3931No1)
   pmet_HMR_3931 [cytosol] + 8.3417e-06 prot_Q9NNW7 [extracellular] → NADP+ [cytosol] + thioredoxin [cytosol]
   Genes: TXNRD2

21. (No2) (HMR_3931No2)
   pmet_HMR_3931 [cytosol] + 8.3417e-06 prot_Q86VQ6 [extracellular] → NADP+ [cytosol] + thioredoxin [cytosol]
   Genes: TXNRD3

22. (No3) (HMR_3931No3)
   pmet_HMR_3931 [cytosol] + 8.3417e-06 prot_Q16881 [extracellular] → NADP+ [cytosol] + thioredoxin [cytosol]
   Genes: TXNRD1

23. (No1) (HMR_4008No1)
   ADP [cytosol] + UDP [cytosol] + 1.4775e-06 prot_P30085 [extracellular] → ATP [cytosol] + UMP [cytosol]
   Genes: CMPK1

24. (arm) (arm_HMR_3970)
   H2O + UMP → pmet_HMR_3970  (cytosol)
   Genes: NT5C2 or NT5C3A or NT5C or NT5C3B or NT5M

25. (No1) (HMR_3970No1)
   9.6117e-07 prot_P49902 [extracellular] + pmet_HMR_3970 [cytosol] → Pi [cytosol] + uridine [cytosol]
   Genes: NT5C2

26. (arm) (arm_HMR_3969)
   ITP + uridine → pmet_HMR_3969  (cytosol)
   Genes: UCK1 or UCK2

27. (No1) (HMR_3969No1)
   8.6806e-05 prot_Q9HA47 [extracellular] + pmet_HMR_3969 [cytosol] → H+ [cytosol] + IDP [cytosol] + UMP [cytosol]
   Genes: UCK1

28. (reversible) (No1) (HMR_4008_REVNo1)
   ATP [cytosol] + UMP [cytosol] + 1.4775e-06 prot_P30085 [extracellular] → ADP [cytosol] + UDP [cytosol]
   Genes: CMPK1

29. (No2) (HMR_3969No2)
   8.6806e-05 prot_Q9BZX2 [extracellular] + pmet_HMR_3969 [cytosol] → H+ [cytosol] + IDP [cytosol] + UMP [cytosol]
   Genes: UCK2

30. (No1) (HMR_4579No1)
   Pi [cytosol] + uridine [cytosol] + 7.7375e-06 prot_Q16831 [extracellular] → ribose-1-phosphate [cytosol] + uracil [cytosol]
   Genes: UPP1

31. (reversible) (No1) (HMR_4579_REVNo1)
   ribose-1-phosphate [cytosol] + uracil [cytosol] + 6.5591e-05 prot_Q16831 [extracellular] → Pi [cytosol] + uridine [cytosol]
   Genes: UPP1

32. (arm) (arm_HMR_5299)
   ATP + uridine → pmet_HMR_5299  (cytosol)
   Genes: UCK1 or UCK2 or UCKL1

33. (No1) (HMR_5299No1)
   8.6806e-05 prot_Q9HA47 [extracellular] + pmet_HMR_5299 [cytosol] → ADP [cytosol] + H+ [cytosol] + UMP [cytosol]
   Genes: UCK1

34. (No2) (HMR_5299No2)
   8.6806e-05 prot_Q9BZX2 [extracellular] + pmet_HMR_5299 [cytosol] → ADP [cytosol] + H+ [cytosol] + UMP [cytosol]
   Genes: UCK2

35. (No3) (HMR_5299No3)
   8.6806e-05 prot_Q9NWZ5 [extracellular] + pmet_HMR_5299 [cytosol] → ADP [cytosol] + H+ [cytosol] + UMP [cytosol]
   Genes: UCKL1

36. (arm) (arm_HMR_5352)
   dUTP + uridine → pmet_HMR_5352  (cytosol)
   Genes: UCK1 or UCK2 or UCKL1

37. (No1) (HMR_5352No1)
   8.6806e-05 prot_Q9HA47 [extracellular] + pmet_HMR_5352 [cytosol] → dUDP [cytosol] + H+ [cytosol] + UMP [cytosol]
   Genes: UCK1

38. (reversible) (arm) (arm_HMR_4673_REV)
   ATP + dUDP → pmet_HMR_4673_REV  (cytosol)
   Genes: NME1-NME2 or NME3 or NME4 or NME7 or NME6 or NME1 or NME2

39. (reversible) (No1) (HMR_4673_REVNo1)
   1.0522e-06 prot_Q13232 [extracellular] + pmet_HMR_4673_REV [cytosol] → ADP [cytosol] + dUTP [cytosol]
   Genes: NME3

40. (arm) (arm_HMR_4673)
   ADP + dUTP → pmet_HMR_4673  (cytosol)
   Genes: NME1-NME2 or NME3 or NME4 or NME7 or NME6 or NME1 or NME2

41. (No1) (HMR_4673No1)
   1.9841e-07 prot_Q13232 [extracellular] + pmet_HMR_4673 [cytosol] → ATP [cytosol] + dUDP [cytosol]
   Genes: NME3

42. (No2) (HMR_4673No2)
   1.9841e-07 prot_O00746 [extracellular] + pmet_HMR_4673 [cytosol] → ATP [cytosol] + dUDP [cytosol]
   Genes: NME4

43. (No3) (HMR_4673No3)
   1.9841e-07 prot_Q9Y5B8 [extracellular] + pmet_HMR_4673 [cytosol] → ATP [cytosol] + dUDP [cytosol]
   Genes: NME7

44. (No4) (HMR_4673No4)
   1.9841e-07 prot_O75414 [extracellular] + pmet_HMR_4673 [cytosol] → ATP [cytosol] + dUDP [cytosol]
   Genes: NME6

45. (No5) (HMR_4673No5)
   1.9841e-07 prot_P15531 [extracellular] + pmet_HMR_4673 [cytosol] → ATP [cytosol] + dUDP [cytosol]
   Genes: NME1

46. (No6) (HMR_4673No6)
   1.9841e-07 prot_P22392 [extracellular] + pmet_HMR_4673 [cytosol] → ATP [cytosol] + dUDP [cytosol]
   Genes: NME2

47. (arm) (arm_HMR_4676)
   cytidine + dUTP → pmet_HMR_4676  (cytosol)
   Genes: UCK1 or UCK2 or UCKL1

48. (No1) (HMR_4676No1)
   8.6806e-05 prot_Q9HA47 [extracellular] + pmet_HMR_4676 [cytosol] → CMP [cytosol] + dUDP [cytosol] + H+ [cytosol]
   Genes: UCK1

49. (No2) (HMR_4676No2)
   8.6806e-05 prot_Q9BZX2 [extracellular] + pmet_HMR_4676 [cytosol] → CMP [cytosol] + dUDP [cytosol] + H+ [cytosol]
   Genes: UCK2

50. (No3) (HMR_4676No3)
   8.6806e-05 prot_Q9NWZ5 [extracellular] + pmet_HMR_4676 [cytosol] → CMP [cytosol] + dUDP [cytosol] + H+ [cytosol]
   Genes: UCKL1

51. (reversible) (No2) (HMR_4673_REVNo2)
   1.0522e-06 prot_O00746 [extracellular] + pmet_HMR_4673_REV [cytosol] → ADP [cytosol] + dUTP [cytosol]
   Genes: NME4

52. (reversible) (No3) (HMR_4673_REVNo3)
   1.0522e-06 prot_Q9Y5B8 [extracellular] + pmet_HMR_4673_REV [cytosol] → ADP [cytosol] + dUTP [cytosol]
   Genes: NME7

53. (reversible) (No4) (HMR_4673_REVNo4)
   1.0522e-06 prot_O75414 [extracellular] + pmet_HMR_4673_REV [cytosol] → ADP [cytosol] + dUTP [cytosol]
   Genes: NME6

54. (reversible) (No5) (HMR_4673_REVNo5)
   1.0522e-06 prot_P15531 [extracellular] + pmet_HMR_4673_REV [cytosol] → ADP [cytosol] + dUTP [cytosol]
   Genes: NME1

55. (reversible) (No6) (HMR_4673_REVNo6)
   1.0522e-06 prot_P22392 [extracellular] + pmet_HMR_4673_REV [cytosol] → ADP [cytosol] + dUTP [cytosol]
   Genes: NME2

56. (No2) (HMR_5352No2)
   8.6806e-05 prot_Q9BZX2 [extracellular] + pmet_HMR_5352 [cytosol] → dUDP [cytosol] + H+ [cytosol] + UMP [cytosol]
   Genes: UCK2

57. (No3) (HMR_5352No3)
   8.6806e-05 prot_Q9NWZ5 [extracellular] + pmet_HMR_5352 [cytosol] → dUDP [cytosol] + H+ [cytosol] + UMP [cytosol]
   Genes: UCKL1

58. HMR_4343, EC 2.4.2.9
   PRPP + uracil → PPi + UMP  (cytosol)
   Genes: UPRT

59. (reversible) (No1) (HMR_4345_REVNo1)
   H+ [cytosol] + NADPH [cytosol] + uracil [cytosol] + 0.00017361 prot_Q12882 [extracellular] → 5,6-Dihydrouracil [cytosol] + NADP+ [cytosol]
   Genes: DPYD

60. HMR_4346, EC 3.5.2.2
   5,6-Dihydrouracil + H2O → 3-ureidopropionate + H+  (cytosol)
   Genes: DPYSL2

61. (No1) (HMR_4345No1)
   5,6-Dihydrouracil [cytosol] + NADP+ [cytosol] + 0.00069444 prot_Q12882 [extracellular] → H+ [cytosol] + NADPH [cytosol] + uracil [cytosol]
   Genes: DPYD

62. (No2) (HMR_3970No2)
   9.6117e-07 prot_Q9H0P0 [extracellular] + pmet_HMR_3970 [cytosol] → Pi [cytosol] + uridine [cytosol]
   Genes: NT5C3A

63. (No3) (HMR_3970No3)
   2.8607e-07 prot_Q8TCD5 [extracellular] + pmet_HMR_3970 [cytosol] → Pi [cytosol] + uridine [cytosol]
   Genes: NT5C

64. (No4) (HMR_3970No4)
   9.6117e-07 prot_Q969T7 [extracellular] + pmet_HMR_3970 [cytosol] → Pi [cytosol] + uridine [cytosol]
   Genes: NT5C3B

65. (No5) (HMR_3970No5)
   2.8607e-07 prot_Q9NPB1 [extracellular] + pmet_HMR_3970 [cytosol] → Pi [cytosol] + uridine [cytosol]
   Genes: NT5M

66. (No1) (HMR_4034No1)
   2 ATP [cytosol] + glutamine [cytosol] + H2O [cytosol] + HCO3- [cytosol] + 2.2222e-07 prot_P27708 [extracellular] → 2 ADP [cytosol] + carbamoyl-phosphate [cytosol] + glutamate [cytosol] + 2 H+ [cytosol] + Pi [cytosol]
   Genes: CAD

67. (reversible) (No1) (HMR_4050_REVNo1)
   aspartate [cytosol] + carbamoyl-phosphate [cytosol] + 1.0443e-07 prot_P27708 [extracellular] → H+ [cytosol] + N-carbamoyl-L-aspartate [cytosol] + Pi [cytosol]
   Genes: CAD

68. (No1) (HMR_4050No1)
   H+ [cytosol] + N-carbamoyl-L-aspartate [cytosol] + Pi [cytosol] + 0.00011201 prot_P27708 [extracellular] → aspartate [cytosol] + carbamoyl-phosphate [cytosol]
   Genes: CAD

69. (reversible) (No1) (HMR_4608_REVNo1)
   H+ [cytosol] + N-carbamoyl-L-aspartate [cytosol] + 0.00011201 prot_P27708 [extracellular] → (S)-dihydroorotate [cytosol] + H2O [cytosol]
   Genes: CAD

70. (No1) (HMR_4608No1)
   (S)-dihydroorotate [cytosol] + H2O [cytosol] + 0.00014854 prot_P27708 [extracellular] → H+ [cytosol] + N-carbamoyl-L-aspartate [cytosol]
   Genes: CAD

71. (No1) (HMR_4575No1)
   (S)-dihydroorotate [cytosol] + ubiquinone [mitochondria] + 3.23e-06 prot_Q02127 [extracellular] → orotate [cytosol] + ubiquinol [mitochondria]
   Genes: DHODH

72. (reversible) (No1) (HMR_4577_REVNo1)
   orotate [cytosol] + PRPP [cytosol] + 2.572e-05 prot_P11172 [extracellular] → orotidine-5-phosphate [cytosol] + PPi [cytosol]
   Genes: UMPS

73. (No1) (HMR_4036No1)
   H+ [cytosol] + orotidine-5-phosphate [cytosol] + 3.4294e-05 prot_P11172 [extracellular] → CO2 [cytosol] + UMP [cytosol]
   Genes: UMPS

74. (No1) (HMR_4577No1)
   orotidine-5-phosphate [cytosol] + PPi [cytosol] + 3.4294e-05 prot_P11172 [extracellular] → orotate [cytosol] + PRPP [cytosol]
   Genes: UMPS

75. (reversible) (No1) (HMR_4575_REVNo1)
   orotate [cytosol] + ubiquinol [mitochondria] + 3.7037e-06 prot_Q02127 [extracellular] → (S)-dihydroorotate [cytosol] + ubiquinone [mitochondria]
   Genes: DHODH

76. (arm) (arm_HMR_4059)
   H2O + UDP → pmet_HMR_4059  (endoplasmic reticulum)
   Genes: ENTPD2 or ENTPD1 or CANT1 or ENTPD5 or ENTPD8 or ENTPD4 or ENTPD6

77. (No1) (HMR_4059No1)
   3.4336e-06 prot_Q9Y5L3 [extracellular] + pmet_HMR_4059 [endoplasmic reticulum] → H+ [endoplasmic reticulum] + Pi [endoplasmic reticulum] + UMP [endoplasmic reticulum]
   Genes: ENTPD2

78. (No2) (HMR_4059No2)
   3.4336e-06 prot_P49961 [extracellular] + pmet_HMR_4059 [endoplasmic reticulum] → H+ [endoplasmic reticulum] + Pi [endoplasmic reticulum] + UMP [endoplasmic reticulum]
   Genes: ENTPD1

79. (No3) (HMR_4059No3)
   1.1671e-06 prot_Q8WVQ1 [extracellular] + pmet_HMR_4059 [endoplasmic reticulum] → H+ [endoplasmic reticulum] + Pi [endoplasmic reticulum] + UMP [endoplasmic reticulum]
   Genes: CANT1

80. (No4) (HMR_4059No4)
   7.2527e-08 prot_O75356 [extracellular] + pmet_HMR_4059 [endoplasmic reticulum] → H+ [endoplasmic reticulum] + Pi [endoplasmic reticulum] + UMP [endoplasmic reticulum]
   Genes: ENTPD5

81. (No5) (HMR_4059No5)
   3.4336e-06 prot_Q5MY95 [extracellular] + pmet_HMR_4059 [endoplasmic reticulum] → H+ [endoplasmic reticulum] + Pi [endoplasmic reticulum] + UMP [endoplasmic reticulum]
   Genes: ENTPD8

82. (No6) (HMR_4059No6)
   1.1671e-06 prot_Q9Y227 [extracellular] + pmet_HMR_4059 [endoplasmic reticulum] → H+ [endoplasmic reticulum] + Pi [endoplasmic reticulum] + UMP [endoplasmic reticulum]
   Genes: ENTPD4

83. (No7) (HMR_4059No7)
   1.1671e-06 prot_O75354 [extracellular] + pmet_HMR_4059 [endoplasmic reticulum] → H+ [endoplasmic reticulum] + Pi [endoplasmic reticulum] + UMP [endoplasmic reticulum]
   Genes: ENTPD6

84. (arm) (arm_HMR_4060)
   H2O + UDP → pmet_HMR_4060  (extracellular)
   Genes: ENTPD2 or ENTPD1 or CANT1 or ENTPD5 or ENTPD8 or ENTPD4 or ENTPD6

85. (No1) (HMR_4060No1)
   3.4336e-06 prot_Q9Y5L3 + pmet_HMR_4060 → H+ + Pi + UMP  (extracellular)
   Genes: ENTPD2

86. (No2) (HMR_4060No2)
   3.4336e-06 prot_P49961 + pmet_HMR_4060 → H+ + Pi + UMP  (extracellular)
   Genes: ENTPD1

87. (No3) (HMR_4060No3)
   1.1671e-06 prot_Q8WVQ1 + pmet_HMR_4060 → H+ + Pi + UMP  (extracellular)
   Genes: CANT1

88. (No4) (HMR_4060No4)
   7.2527e-08 prot_O75356 + pmet_HMR_4060 → H+ + Pi + UMP  (extracellular)
   Genes: ENTPD5

89. (No5) (HMR_4060No5)
   3.4336e-06 prot_Q5MY95 + pmet_HMR_4060 → H+ + Pi + UMP  (extracellular)
   Genes: ENTPD8

90. (No6) (HMR_4060No6)
   1.1671e-06 prot_Q9Y227 + pmet_HMR_4060 → H+ + Pi + UMP  (extracellular)
   Genes: ENTPD4

91. (No7) (HMR_4060No7)
   1.1671e-06 prot_O75354 + pmet_HMR_4060 → H+ + Pi + UMP  (extracellular)
   Genes: ENTPD6

92. (No1) (HMR_4127No1)
   H2O [cytosol] + UDP-glucose [cytosol] + 2.8637e-06 prot_O95848 [extracellular] → glucose-1-phosphate [cytosol] + 2 H+ [cytosol] + UMP [cytosol]
   Genes: NUDT14

93. (arm) (arm_HMR_4177)
   CMP + H2O → pmet_HMR_4177  (cytosol)
   Genes: NT5C2 or NT5C3A or NT5C or NT5C3B or RBAK or NT5M

94. (No1) (HMR_4177No1)
   9.6117e-07 prot_P49902 [extracellular] + pmet_HMR_4177 [cytosol] → cytidine [cytosol] + Pi [cytosol]
   Genes: NT5C2

95. (arm) (arm_HMR_4182)
   cytidine + GTP → pmet_HMR_4182  (cytosol)
   Genes: FAM20B or FN3KRP or NOL9

96. (No1) (HMR_4182No1)
   pmet_HMR_4182 [cytosol] + 8.6806e-05 prot_O75063 [extracellular] → CMP [cytosol] + GDP [cytosol] + H+ [cytosol]
   Genes: FAM20B

97. (No2) (HMR_4182No2)
   pmet_HMR_4182 [cytosol] + 8.6806e-05 prot_Q9HA64 [extracellular] → CMP [cytosol] + GDP [cytosol] + H+ [cytosol]
   Genes: FN3KRP

98. (No3) (HMR_4182No3)
   pmet_HMR_4182 [cytosol] + 8.6806e-05 prot_Q5SY16 [extracellular] → CMP [cytosol] + GDP [cytosol] + H+ [cytosol]
   Genes: NOL9

99. (No2) (HMR_4177No2)
   9.6117e-07 prot_Q9H0P0 [extracellular] + pmet_HMR_4177 [cytosol] → cytidine [cytosol] + Pi [cytosol]
   Genes: NT5C3A

100. (No3) (HMR_4177No3)
   2.8607e-07 prot_Q8TCD5 [extracellular] + pmet_HMR_4177 [cytosol] → cytidine [cytosol] + Pi [cytosol]
   Genes: NT5C

101. (No4) (HMR_4177No4)
   9.6117e-07 prot_Q969T7 [extracellular] + pmet_HMR_4177 [cytosol] → cytidine [cytosol] + Pi [cytosol]
   Genes: NT5C3B

102. (No5) (HMR_4177No5)
   2.8607e-07 prot_Q9NYW8 [extracellular] + pmet_HMR_4177 [cytosol] → cytidine [cytosol] + Pi [cytosol]
   Genes: RBAK

103. (No6) (HMR_4177No6)
   2.8607e-07 prot_Q9NPB1 [extracellular] + pmet_HMR_4177 [cytosol] → cytidine [cytosol] + Pi [cytosol]
   Genes: NT5M

104. (arm) (arm_HMR_4179)
   CMP + H2O → pmet_HMR_4179  (extracellular)
   Genes: NT5C2 or NT5C3A or NT5C or NT5C3B or RBAK or NT5M

105. (No1) (HMR_4179No1)
   9.6117e-07 prot_P49902 + pmet_HMR_4179 → cytidine + Pi  (extracellular)
   Genes: NT5C2

106. (No2) (HMR_4179No2)
   9.6117e-07 prot_Q9H0P0 + pmet_HMR_4179 → cytidine + Pi  (extracellular)
   Genes: NT5C3A

107. (No3) (HMR_4179No3)
   2.8607e-07 prot_Q8TCD5 + pmet_HMR_4179 → cytidine + Pi  (extracellular)
   Genes: NT5C

108. (No4) (HMR_4179No4)
   9.6117e-07 prot_Q969T7 + pmet_HMR_4179 → cytidine + Pi  (extracellular)
   Genes: NT5C3B

109. (No5) (HMR_4179No5)
   2.8607e-07 prot_Q9NYW8 + pmet_HMR_4179 → cytidine + Pi  (extracellular)
   Genes: RBAK

110. (No6) (HMR_4179No6)
   2.8607e-07 prot_Q9NPB1 + pmet_HMR_4179 → cytidine + Pi  (extracellular)
   Genes: NT5M

111. (arm) (arm_HMR_4192)
   CTP + H2O → pmet_HMR_4192  (extracellular)
   Genes: ENTPD1 or ENTPD8

112. (No1) (HMR_4192No1)
   2.0949e-07 prot_P49961 + pmet_HMR_4192 → CDP + H+ + Pi  (extracellular)
   Genes: ENTPD1

113. (arm) (arm_HMR_4183)
   CDP + H2O → pmet_HMR_4183  (extracellular)
   Genes: ENTPD1 or ENTPD8

114. (No1) (HMR_4183No1)
   2.0949e-07 prot_P49961 + pmet_HMR_4183 → CMP + H+ + Pi  (extracellular)
   Genes: ENTPD1

115. (No2) (HMR_4183No2)
   2.0949e-07 prot_Q5MY95 + pmet_HMR_4183 → CMP + H+ + Pi  (extracellular)
   Genes: ENTPD8

116. (No2) (HMR_4192No2)
   2.0949e-07 prot_Q5MY95 + pmet_HMR_4192 → CDP + H+ + Pi  (extracellular)
   Genes: ENTPD8

117. (No1) (HMR_4211No1)
   H2O + UTP + 2.924e-06 prot_Q9BY32 → H+ + PPi + UMP  (extracellular)
   Genes: ITPA

118. (No1) (HMR_4471No1)
   H+ [mitochondria] + NADH [mitochondria] + thymine [mitochondria] + 0.00024958 prot_Q12882 [extracellular] → dihydrothymine [mitochondria] + NAD+ [mitochondria]
   Genes: DPYD

119. (arm) (arm_HMR_6622)
   thioredoxin + UTP → pmet_HMR_6622  (nucleus)
   Genes: (TXN2 or TXN) and RRM2B and RRM1 and RRM2

120. (No1) (HMR_6622No1)
   0.00095785 prot_Q99757 [extracellular] + pmet_HMR_6622 [nucleus] → dUTP [nucleus] + H2O [nucleus] + oxidized thioredoxin [nucleus]
   Genes: TXN2

121. (No2) (HMR_6622No2)
   0.00095785 prot_P10599 [extracellular] + 0.00095785 prot_P23921 [extracellular] + 0.00095785 prot_P31350 [extracellular] + 0.00095785 prot_Q7LG56 [extracellular] + pmet_HMR_6622 [nucleus] → dUTP [nucleus] + H2O [nucleus] + oxidized thioredoxin [nucleus]
   Genes: TXN and RRM2B and RRM1 and RRM2

122. (No1) (HMR_6624No1)
   deoxyuridine [mitochondria] + dGTP [mitochondria] + 5.2411e-05 prot_O00142 [extracellular] → dGDP [mitochondria] + dUMP [mitochondria] + H+ [mitochondria]
   Genes: TK2

123. (reversible) (arm) (arm_HMR_4006_REV)
   ATP + UDP → pmet_HMR_4006_REV  (cytosol)
   Genes: NME1-NME2 or NME3 or NME4 or NME7 or NME6 or NME1 or NME2

124. (reversible) (No1) (HMR_4006_REVNo1)
   1.0522e-06 prot_Q13232 [extracellular] + pmet_HMR_4006_REV [cytosol] → ADP [cytosol] + UTP [cytosol]
   Genes: NME3

125. (arm) (arm_HMR_4006)
   ADP + UTP → pmet_HMR_4006  (cytosol)
   Genes: NME1-NME2 or NME3 or NME4 or NME7 or NME6 or NME1 or NME2

126. (No1) (HMR_4006No1)
   1.9841e-07 prot_Q13232 [extracellular] + pmet_HMR_4006 [cytosol] → ATP [cytosol] + UDP [cytosol]
   Genes: NME3

127. (No2) (HMR_4006No2)
   1.9841e-07 prot_O00746 [extracellular] + pmet_HMR_4006 [cytosol] → ATP [cytosol] + UDP [cytosol]
   Genes: NME4

128. (No3) (HMR_4006No3)
   1.9841e-07 prot_Q9Y5B8 [extracellular] + pmet_HMR_4006 [cytosol] → ATP [cytosol] + UDP [cytosol]
   Genes: NME7

129. (No4) (HMR_4006No4)
   1.9841e-07 prot_O75414 [extracellular] + pmet_HMR_4006 [cytosol] → ATP [cytosol] + UDP [cytosol]
   Genes: NME6

130. (No5) (HMR_4006No5)
   1.9841e-07 prot_P15531 [extracellular] + pmet_HMR_4006 [cytosol] → ATP [cytosol] + UDP [cytosol]
   Genes: NME1

131. (No6) (HMR_4006No6)
   1.9841e-07 prot_P22392 [extracellular] + pmet_HMR_4006 [cytosol] → ATP [cytosol] + UDP [cytosol]
   Genes: NME2

132. (arm) (arm_HMR_4032)
   ATP + NH3 + UTP → pmet_HMR_4032  (cytosol)
   Genes: CTPS2 or CTPS1

133. (No1) (HMR_4032No1)
   pmet_HMR_4032 [cytosol] + 1.9841e-05 prot_Q9NRF8 [extracellular] → ADP [cytosol] + CTP [cytosol] + H+ [cytosol] + Pi [cytosol]
   Genes: CTPS2

134. (arm) (arm_HMR_4028)
   ADP + CTP → pmet_HMR_4028  (cytosol)
   Genes: NME1-NME2 or NME3 or NME4 or NME7 or NME6 or NME1 or NME2

135. (No1) (HMR_4028No1)
   1.213e-06 prot_Q13232 [extracellular] + pmet_HMR_4028 [cytosol] → ATP [cytosol] + CDP [cytosol]
   Genes: NME3

136. (reversible) (arm) (arm_HMR_4028_REV)
   ATP + CDP → pmet_HMR_4028_REV  (cytosol)
   Genes: NME1-NME2 or NME3 or NME4 or NME7 or NME6 or NME1 or NME2

137. (reversible) (No1) (HMR_4028_REVNo1)
   1.0522e-06 prot_Q13232 [extracellular] + pmet_HMR_4028_REV [cytosol] → ADP [cytosol] + CTP [cytosol]
   Genes: NME3

138. (reversible) (No2) (HMR_4028_REVNo2)
   1.0522e-06 prot_O00746 [extracellular] + pmet_HMR_4028_REV [cytosol] → ADP [cytosol] + CTP [cytosol]
   Genes: NME4

139. (reversible) (No3) (HMR_4028_REVNo3)
   1.0522e-06 prot_Q9Y5B8 [extracellular] + pmet_HMR_4028_REV [cytosol] → ADP [cytosol] + CTP [cytosol]
   Genes: NME7

140. (reversible) (No4) (HMR_4028_REVNo4)
   1.0522e-06 prot_O75414 [extracellular] + pmet_HMR_4028_REV [cytosol] → ADP [cytosol] + CTP [cytosol]
   Genes: NME6

141. (reversible) (No5) (HMR_4028_REVNo5)
   1.0522e-06 prot_P15531 [extracellular] + pmet_HMR_4028_REV [cytosol] → ADP [cytosol] + CTP [cytosol]
   Genes: NME1

142. (reversible) (No6) (HMR_4028_REVNo6)
   1.0522e-06 prot_P22392 [extracellular] + pmet_HMR_4028_REV [cytosol] → ADP [cytosol] + CTP [cytosol]
   Genes: NME2

143. (No2) (HMR_4028No2)
   1.213e-06 prot_O00746 [extracellular] + pmet_HMR_4028 [cytosol] → ATP [cytosol] + CDP [cytosol]
   Genes: NME4

144. (No3) (HMR_4028No3)
   1.213e-06 prot_Q9Y5B8 [extracellular] + pmet_HMR_4028 [cytosol] → ATP [cytosol] + CDP [cytosol]
   Genes: NME7

145. (No4) (HMR_4028No4)
   1.213e-06 prot_O75414 [extracellular] + pmet_HMR_4028 [cytosol] → ATP [cytosol] + CDP [cytosol]
   Genes: NME6

146. (No5) (HMR_4028No5)
   1.213e-06 prot_P15531 [extracellular] + pmet_HMR_4028 [cytosol] → ATP [cytosol] + CDP [cytosol]
   Genes: NME1

147. (No6) (HMR_4028No6)
   1.213e-06 prot_P22392 [extracellular] + pmet_HMR_4028 [cytosol] → ATP [cytosol] + CDP [cytosol]
   Genes: NME2

148. (No2) (HMR_4032No2)
   pmet_HMR_4032 [cytosol] + 1.9841e-05 prot_P17812 [extracellular] → ADP [cytosol] + CTP [cytosol] + H+ [cytosol] + Pi [cytosol]
   Genes: CTPS1

149. (arm) (arm_HMR_4194)
   ATP + glutamine + H2O + UTP → pmet_HMR_4194  (cytosol)
   Genes: CTPS2 or CTPS1

150. (No1) (HMR_4194No1)
   1.9841e-05 prot_Q9NRF8 [extracellular] + pmet_HMR_4194 [cytosol] → ADP [cytosol] + CTP [cytosol] + glutamate [cytosol] + 2 H+ [cytosol] + Pi [cytosol]
   Genes: CTPS2

151. (No2) (HMR_4194No2)
   1.9841e-05 prot_P17812 [extracellular] + pmet_HMR_4194 [cytosol] → ADP [cytosol] + CTP [cytosol] + glutamate [cytosol] + 2 H+ [cytosol] + Pi [cytosol]
   Genes: CTPS1